Pentose phosphate pathway in Bacillus mycoides BtB2 4
Subsystem of AGORA2 Bacillus mycoides BtB2 4, a genome-scale metabolic model of Bacillus mycoides BtB2 4, version 2.01. It holds 21 reactions and 22 genes.

reaction | equation | compartment | EC | gene rule | PMID
DRBK: Deoxyribokinase | ATP + 2-deoxy-D-ribose => 2-deoxy-D-ribose 5-phosphate(2-) + ADP + proton | cytosol | 2.7.1.15 | Bacillus_mycoides_BtB2_4__.RAST.CDS.520 | -
DRPAr: 2-Deoxy-D-ribose-5-phosphate acetaldehyde-lyase | 2-deoxy-D-ribose 5-phosphate(2-) <=> Acetaldehyde + Glyceraldehyde 3-phosphate | cytosol | 4.1.2.4 | Bacillus_mycoides_BtB2_4__.RAST.CDS.1725 | -
TALA: Transaldolase | Glyceraldehyde 3-phosphate + Sedoheptulose 7-phosphate <=> D-Erythrose 4-phosphate + D-Fructose 6-phosphate | cytosol | 2.2.1.2 | 1053197.3.3202_41.peg or 1053197.3.521_41.peg | -
FBA3: Sedoheptulose 1,7-bisphosphate D-glyceraldehyde-3-phosphate-lyase | Sedoheptulose 1,7-bisphosphate <=> Dihydroxyacetone phosphate + D-Erythrose 4-phosphate | cytosol | 4.1.2.13 | Bacillus_mycoides_BtB2_4__.RAST.CDS.5272 | -
TKT2: Transketolase | D-Erythrose 4-phosphate + D-xylulose 5-phosphate(2-) <=> D-Fructose 6-phosphate + Glyceraldehyde 3-phosphate | cytosol | 2.2.1.1 | 1053197.3.3487_42.peg | -
TKT1: Transketolase | alpha-D-Ribose 5-phosphate + D-xylulose 5-phosphate(2-) <=> Glyceraldehyde 3-phosphate + Sedoheptulose 7-phosphate | cytosol | 2.2.1.1 | 1053197.3.3487_42.peg | -
PFK_3: ATPSedoheptulose 7-phosphate 1-phosphotransferase | ATP + Sedoheptulose 7-phosphate => ADP + proton + Sedoheptulose 1,7-bisphosphate | cytosol | 2.7.1.11 | Bacillus_mycoides_BtB2_4__.RAST.CDS.4531 | -
r0570: 2-Deoxy-D-Ribose 1-Phosphate 1, 5-Phosphomutase Ec:5.4.2.7 | 2-Deoxy-D-ribose 1-phosphate <=> 2-deoxy-D-ribose 5-phosphate(2-) | cytosol | 5.4.2.7 | Bacillus_mycoides_BtB2_4__.RAST.CDS.4027 | -
G6PBDH: beta-D-Glucose-6-phosphateNADP+ 1-oxoreductase | beta-D-glucose 6-phosphate + Nicotinamide adenine dinucleotide phosphate <=> 6-phospho-D-glucono-1,5-lactone + proton + Nicotinamide adenine dinucleotide phosphate - reduced | cytosol | 1.1.1.49 | 1053197.3.3204_46.peg | -
PGL: 6-Phosphogluconolactonase | 6-phospho-D-glucono-1,5-lactone + Water => 6-Phospho-D-gluconate + proton | cytosol | 3.1.1.31 | 1053197.3.3200_32.peg or 1053197.3.3571_32.peg | -
GND: Phosphogluconate Dehydrogenase | 6-Phospho-D-gluconate + Nicotinamide adenine dinucleotide phosphate => Carbon dioxide + Nicotinamide adenine dinucleotide phosphate - reduced + D-ribulose 5-phosphate(2-) | cytosol | 1.1.1.351, 1.1.1.44 | 1053197.3.2077_18.peg or 1053197.3.3203_18.peg | -
RPE: Ribulose 5-Phosphate 3-Epimerase | D-ribulose 5-phosphate(2-) <=> D-xylulose 5-phosphate(2-) | cytosol | 5.1.3.1 | Bacillus_mycoides_BtB2_4__.RAST.CDS.3791 | -
RPI: Ribose-5-Phosphate Isomerase | alpha-D-Ribose 5-phosphate <=> D-ribulose 5-phosphate(2-) | cytosol | 5.3.1.6 | 1053197.3.2610_39.peg or 1053197.3.5198_40.peg | -
G6PDH2: glucose 6-phosphate dehydrogenase | D-Glucose 6-phosphate + Nicotinamide adenine dinucleotide phosphate => 6-phospho-D-glucono-1,5-lactone + proton + Nicotinamide adenine dinucleotide phosphate - reduced | cytosol | - | 1053197.3.3204_46.peg | -
GNOX: beta-D-Glucose:NAD+ 1-oxoreductase | beta D-glucose + Nicotinamide adenine dinucleotide <=> Gluconolactone + proton + Nicotinamide adenine dinucleotide - reduced | cytosol | 1.1.1.47 | 1053197.3.3878_16.peg or 1053197.3.4605_16.peg | -
G15LACH: D-Glucono-1,5-lactone lactonohydrolase | Gluconolactone + Water <=> D-gluconate + proton | cytosol | 3.1.1.17 | Bacillus_mycoides_BtB2_4__.RAST.CDS.2583 | -
GNK: gluconokinase | ATP + D-gluconate => 6-Phospho-D-gluconate + ADP + proton | cytosol | 2.7.1.12 | Bacillus_mycoides_BtB2_4__.RAST.CDS.2093 or Bacillus_mycoides_BtB2_4__.RAST.CDS.3240 | -
GNOXy: beta-D-Glucose:NADP+ 1-oxoreductase | beta D-glucose + Nicotinamide adenine dinucleotide phosphate <=> Gluconolactone + proton + Nicotinamide adenine dinucleotide phosphate - reduced | cytosol | 1.1.1.47 | 1053197.3.3878_16.peg or 1053197.3.4605_16.peg | -
PPM: Phosphopentomutase | alpha-D-Ribose 1-phosphate <=> alpha-D-Ribose 5-phosphate | cytosol | 5.4.2.-, 5.4.2.2, 5.4.2.7 | Bacillus_mycoides_BtB2_4__.RAST.CDS.4027 | -
PRPPS: Phosphoribosylpyrophosphate Synthetase | ATP + alpha-D-Ribose 5-phosphate <=> AMP + proton + 5-Phospho-alpha-D-ribose 1-diphosphate | cytosol | 2.7.6.1 | Bacillus_mycoides_BtB2_4__.RAST.CDS.5459 | -
RBK: Ribokinase | ATP + D-ribose => ADP + proton + alpha-D-Ribose 5-phosphate | cytosol | 2.7.1.15 | Bacillus_mycoides_BtB2_4__.RAST.CDS.520 | -